One subsystem of NT5052 (franciscozorrilla/melanie_screen_GEMs), a genome-scale metabolic model of an organism or community that the file does not name: 55 reactions and 26 genes.
The model file names no subsystems; reactions are grouped by the subsystem or pathway that their identifiers have in BiGG, VMH, KEGG or MetaCyc, so a group may be only a fragment of its pathway.

1. KDO(2)-lipid IV A transport via ABC system (periplasm to extracellular)
   ATP [cytosol] + H2O [cytosol] + KDO(2)-lipid IV(A) [periplasm] -> ADP [cytosol] + H+ [cytosol] + Phosphate [cytosol] + KDO(2)-lipid IV(A) [extracellular space]
   Genes: NZ_JADNLF010000002_1_8 or (NZ_JADNLF010000002_1_8 and NZ_JADNLF010000003_1_65 and NZ_JADNLF010000014_1_104)

2. 3-deoxy -D-manno-octulosonic -acid 8-phosphate synthase, EC 2.5.1.55
   D-Arabinose 5-phosphate + H2O + Phosphoenolpyruvate -> 3-Deoxy-D-manno-octulosonate 8-phosphate + Phosphate  (cytosol)
   Genes: NZ_JADNLF010000002_1_262

3. 3-deoxy-manno-octulosonate-8-phosphatase, EC 3.1.3.45
   H2O + 3-Deoxy-D-manno-octulosonate 8-phosphate -> 3-Deoxy-D-manno-2-octulosonate + Phosphate  (cytosol)
   Genes: NZ_JADNLF010000001_1_219 or NZ_JADNLF010000008_1_45

4. 3-deoxy-manno-octulosonate cytidylyltransferase, EC 2.7.7.38
   CTP + 3-Deoxy-D-manno-2-octulosonate -> CMP-3-deoxy-D-manno-octulosonate + Diphosphate  (cytosol)
   Genes: NZ_JADNLF010000003_1_132

5. 3-deoxy-D-manno-octulosonic acid transferase, EC 2.4.99.12
   CMP-3-deoxy-D-manno-octulosonate + 2,3,2'3'-Tetrakis(beta-hydroxymyristoyl)-D-glucosaminyl-1,6-beta-D-glucosamine 1,4'-bisphosphate -> CMP + H+ + KDO-lipid IV(A)  (cytosol)
   Genes: NZ_JADNLF010000001_1_450

6. 3-deoxy-D-manno-octulosonic acid transferase, EC 2.4.99.13
   CMP-3-deoxy-D-manno-octulosonate + KDO-lipid IV(A) -> CMP + H+ + KDO(2)-lipid IV(A)  (cytosol)
   Genes: NZ_JADNLF010000001_1_450

7. Endotoxin Synthesis (lauroyl transferase), EC 2.3.1.241
   Dodecanoyl-ACP (n-C12:0ACP) + KDO(2)-lipid IV(A) -> Acyl carrier protein + KDO(2)-lipid IV(A) with laurate  (cytosol)
   Genes: NZ_JADNLF010000007_1_171

8. UDP-N-acetylglucosamine acyltransferase, EC 2.3.1.129
   (R)-3-Hydroxytetradecanoyl-[acyl-carrier protein] + UDP-N-acetyl-D-glucosamine <-> Acyl carrier protein + UDP-3-O-(3-hydroxytetradecanoyl)-N-acetylglucosamine  (cytosol)
   Genes: NZ_JADNLF010000002_1_162 or NZ_JADNLF010000005_1_201 or (NZ_JADNLF010000005_1_184 and NZ_JADNLF010000005_1_201)

9. UDP-2-N-acetylglucose-2,3-diamine acyltransferase
   (R)-3-Hydroxytetradecanoyl-[acyl-carrier protein] + UDP-2-N-acetylglucose-2,3-diamine <-> Acyl carrier protein + H+ + UDP-3-N-(3-hydroxytetradecanoyl)-2-N-acetylglucosediamine  (cytosol)
   Genes: NZ_JADNLF010000002_1_162

10. UDP-3-N-2-N-acetylglucosediamine deacetylase
   H2O + UDP-3-N-(3-hydroxytetradecanoyl)-2-N-acetylglucosediamine -> Acetate + UDP-3-N-(3-hydroxytetradecanoyl)-glucose-2,3-diamine  (cytosol)

11. UDP-3-N-(3-hydroxymyristoyl)glucosediamine 2-N-acyltransferase
   (R)-3-Hydroxytetradecanoyl-[acyl-carrier protein] + UDP-3-N-(3-hydroxytetradecanoyl)-glucose-2,3-diamine -> Acyl carrier protein + H+ + UDP-2,3-bis(3-hydroxytetradecanoyl)glucosediamine  (cytosol)
   Genes: NZ_JADNLF010000002_1_164

12. Lipid A disaccaride synthase (glucosediaminyl)
   2,3-Bis(3-hydroxytetradecanoyl)-beta-D-glucosediamine 1-phosphate + UDP-2,3-bis(3-hydroxytetradecanoyl)glucosediamine -> H+ + UDP + Lipid A Disaccharide (glucosediaminyl)  (cytosol)
   Genes: NZ_JADNLF010000007_1_68

13. Tetraacyldisaccharide 4'kinase (glucosediaminyl)
   ATP + Lipid A Disaccharide (glucosediaminyl) -> ADP + H+ + 2,3,2'3'-Tetrakis(beta-hydroxymyristoyl)-D-glucosaminyl-1,6-beta-D-glucosediaminyl 1,4'-bisphosphate  (cytosol)
   Genes: NZ_JADNLF010000010_1_132

14. 3-deoxy-D-manno-octulosonic acid transferase (glucosediaminyl)
   CMP-3-deoxy-D-manno-octulosonate + 2,3,2'3'-Tetrakis(beta-hydroxymyristoyl)-D-glucosaminyl-1,6-beta-D-glucosediaminyl 1,4'-bisphosphate -> CMP + H+ + KDO-lipid IV(A) (glucosediaminyl)  (cytosol)
   Genes: NZ_JADNLF010000001_1_450

15. 3-deoxy-D-manno-octulosonic acid transferase (glucosediaminyl)
   CMP-3-deoxy-D-manno-octulosonate + KDO-lipid IV(A) (glucosediaminyl) -> CMP + H+ + KDO(2)-lipid IV(A) (glucosediaminyl)  (cytosol)
   Genes: NZ_JADNLF010000001_1_450

16. Endotoxin Synthesis (lauroyl transferase) (glucosediaminyl)
   Dodecanoyl-ACP (n-C12:0ACP) + KDO(2)-lipid IV(A) (glucosediaminyl) -> Acyl carrier protein + KDO(2)-lipid IV(A) with laurate (glucosediaminyl)  (cytosol)

17. Endotoxin Synthesis (myristoyl transferase) (glucosediaminyl)
   Myristoyl-ACP (n-C14:0ACP) + KDO(2)-lipid IV(A) with laurate (glucosediaminyl) -> Acyl carrier protein + KDO(2)-lipid (A) (glucosediaminyl)  (cytosol)

18. Heptosyltransferase I (LPS core synthesis) (glucosediaminyl)
   ADP-L-glycero-D-manno-heptose + KDO(2)-lipid (A) (glucosediaminyl) -> ADP + H+ + Heptosyl-kdo2-lipidA (glucosediaminyl)  (cytosol)

19. Heptosyltransferase II (LPS core synthesis) (glucosediaminyl)
   ADP-L-glycero-D-manno-heptose + Heptosyl-kdo2-lipidA (glucosediaminyl) -> ADP + H+ + Heptosyl-heptosyl-kdo2-lipidA (glucosediaminyl)  (cytosol)

20. Glucosyltransferase (LPS core synthesis) (glucosediamine) (glucosyl-(1->4Hep1)-heptosyl-(1->3)-heptosyl-(1->5)-kdo2-lipidA)
   UDPglucose + Heptosyl-heptosyl-kdo2-lipidA (glucosediaminyl) -> H+ + UDP + Glucosyl-heptosyl-heptosyl-kdo2-lipidA (glucosediamine)  (cytosol)
   Genes: NZ_JADNLF010000004_1_224

21. Heptosyltransferase (LPS core synthesis) (glucosediamine) (heptosyl-(1->3Hep2)-glucosyl-(1->4Hep1)-heptosyl-(1->3)-heptosyl-(1->5)-kdo2-lipidA)
   ADP-L-glycero-D-manno-heptose + Glucosyl-heptosyl-heptosyl-kdo2-lipidA (glucosediamine) -> ADP + H+ + Heptosyl-glucosyl-heptosyl-heptosyl-kdo2-lipidA (glucosediamine)  (cytosol)

22. Geobacter metallireucens modelified lipid A transport via ABC system (periplasm)
   ATP [cytosol] + H2O [cytosol] + Heptosyl-glucosyl-heptosyl-heptosyl-kdo2-lipidA (glucosediamine) [cytosol] -> ADP [cytosol] + H+ [cytosol] + Phosphate [cytosol] + Heptosyl-glucosyl-heptosyl-heptosyl-kdo2-lipidA (glucosediamine) [periplasm]
   Genes: NZ_JADNLF010000005_1_175

23. 4-amino-4-deoxy-L-arabinotransferase (LPS lipid A modification, periplasmic face of membrane))
   Undecaprenyl phosphate-4-amino-4-deoxy-L-arabinose + Heptosyl-glucosyl-heptosyl-heptosyl-kdo2-lipidA (glucosediamine) -> Undecaprenyl phosphate + 4-Amino-4-deoxy-L-arabinose modified core oligosaccharide lipid A (G. metallireducens, variant 2)  (periplasm)

24. G. metallireducens core lipid A transport via ABC system (periplasm to extracellular)
   ATP [cytosol] + H2O [cytosol] + 4-Amino-4-deoxy-L-arabinose modified core oligosaccharide lipid A (G. metallireducens, variant 2) [periplasm] -> ADP [cytosol] + H+ [cytosol] + Phosphate [cytosol] + 4-Amino-4-deoxy-L-arabinose modified core oligosaccharide lipid A (G. metallireducens, variant 2) [extracellular space]
   Genes: NZ_JADNLF010000002_1_8 and NZ_JADNLF010000003_1_65 and NZ_JADNLF010000014_1_104

25. Undecaprenyl phosphate transport (cytoplasm to periplasm)
   Undecaprenyl phosphate [periplasm] -> Undecaprenyl phosphate [cytosol]

26. Galactosyltransferase LPS O antigen biosynthesis
   Undecaprenyl phosphate + UDPgalactose -> UMP + Undecaprenyl-diphosphate-galactose  (cytosol)

27. Rhamnosyl transferase LPS O antigen biosynthesis
   DTDP-L-rhamnose + Undecaprenyl-diphosphate-galactose -> DTDP + H+ + Undecaprenyl-diphosphate-galactose-rhamnose  (cytosol)

28. Mannosyl transferase LPS O antigen biosynthesis
   GDP-D-mannose + Undecaprenyl-diphosphate-galactose-rhamnose -> GDP + H+ + Undecaprenyl-diphosphate-galactose-rhamnose-mannose  (cytosol)

29. Abequosyl transferase LPS O antigen biosynthesis
   Undecaprenyl-diphosphate-galactose-rhamnose-mannose + CDP-abequose -> CDP + H+ + Undecaprenyl diphosphate galactose-rhamnose-mannose-abequose  (cytosol)

30. UDP-N-2,N-3-di-(3-hydroxyacyl)glucosediamine pyrophosphatase
   H2O + UDP-2,3-bis(3-hydroxytetradecanoyl)glucosediamine -> 2 H+ + UMP + 2,3-Bis(3-hydroxytetradecanoyl)-beta-D-glucosediamine 1-phosphate  (cytosol)
   Genes: NZ_JADNLF010000005_1_56

31. UDP-3-O-acetylglucosamine deacetylase, EC 3.5.1.108
   H2O + UDP-3-O-(3-hydroxytetradecanoyl)-N-acetylglucosamine -> Acetate + UDP-3-O-(3-hydroxytetradecanoyl)-D-glucosamine  (cytosol)
   Genes: NZ_JADNLF010000002_1_163

32. UDP-3-O-(3-hydroxymyristoyl)glucosamine acyltransferase, EC 2.3.1.191
   (R)-3-Hydroxytetradecanoyl-[acyl-carrier protein] + UDP-3-O-(3-hydroxytetradecanoyl)-D-glucosamine -> Acyl carrier protein + H+ + UDP-2,3-bis(3-hydroxytetradecanoyl)glucosamine  (cytosol)
   Genes: NZ_JADNLF010000002_1_164

33. Lipid A disaccaride synthase, EC 2.4.1.182
   2,3-Bis(3-hydroxytetradecanoyl)-beta-D-glucosaminyl 1-phosphate + UDP-2,3-bis(3-hydroxytetradecanoyl)glucosamine -> H+ + Lipid A Disaccharide + UDP  (cytosol)
   Genes: NZ_JADNLF010000007_1_68

34. Tetraacyldisaccharide 4'kinase, EC 2.7.1.130
   ATP + Lipid A Disaccharide -> ADP + H+ + 2,3,2'3'-Tetrakis(beta-hydroxymyristoyl)-D-glucosaminyl-1,6-beta-D-glucosamine 1,4'-bisphosphate  (cytosol)
   Genes: NZ_JADNLF010000010_1_132

35. UDP-sugar hydrolase, EC 3.6.1.54
   H2O + UDP-2,3-bis(3-hydroxytetradecanoyl)glucosamine -> 2 H+ + 2,3-Bis(3-hydroxytetradecanoyl)-beta-D-glucosaminyl 1-phosphate + UMP  (cytosol)
   Genes: NZ_JADNLF010000005_1_56

36. Endotoxin Synthesis (myristoyl transferase), EC 2.3.1.243
   KDO(2)-lipid IV(A) with laurate + Myristoyl-ACP (n-C14:0ACP) -> Acyl carrier protein + KDO(2)-lipid (A)  (cytosol)

37. Lipid A transport via ABC system (periplasm)
   ATP [cytosol] + H2O [cytosol] + KDO(2)-lipid (A) [cytosol] -> ADP [cytosol] + H+ [cytosol] + Phosphate [cytosol] + KDO(2)-lipid (A) [periplasm]
   Genes: NZ_JADNLF010000004_1_205 or NZ_JADNLF010000005_1_175

38. Lipid A transport via ABC system (periplasm to extracellular)
   ATP [cytosol] + H2O [cytosol] + KDO(2)-lipid (A) [periplasm] -> ADP [cytosol] + H+ [cytosol] + Phosphate [cytosol] + KDO(2)-lipid (A) [extracellular space]
   Genes: NZ_JADNLF010000002_1_8 or (NZ_JADNLF010000002_1_8 and NZ_JADNLF010000003_1_65 and NZ_JADNLF010000014_1_104)

39. Phosphoethanolamine transferase (c-C16:1)
   KDO(2)-lipid (A) + Phosphatidylethanolamine (dihexadec-9enoyl, n-C16:1) -> 1,2-Diacyl-sn-glycerol (dihexadec-9-enoyl, n-C16:1) + Phosphoethanolamine KDO(2)-lipid (A)  (periplasm)
   Genes: NZ_JADNLF010000003_1_84

40. Phosphoethanolamine lipid A transport via ABC system (periplasm to extracellular)
   ATP [cytosol] + H2O [cytosol] + Phosphoethanolamine KDO(2)-lipid (A) [periplasm] -> ADP [cytosol] + H+ [cytosol] + Phosphate [cytosol] + Phosphoethanolamine KDO(2)-lipid (A) [extracellular space]
   Genes: NZ_JADNLF010000002_1_8

41. Phosphoethanolamine transferase (c-C16:1)
   KDO(2)-lipid (A) + Phosphatidylethanolamine (dioctadec-11-enoyl, n-C18:1) -> 1,2-Diacyl-sn-glycerol (dioctadec-11-enoyl, n-C18:1) + Phosphoethanolamine KDO(2)-lipid (A)  (periplasm)
   Genes: NZ_JADNLF010000003_1_84

42. Endotoxin Synthesis (palmitoleoyl ACP)
   Cis-hexadec-9-enoyl-[acyl-carrier protein] (n-C16:1) + KDO(2)-lipid IV(A) -> Acyl carrier protein + KDO(2)-lipid IV(A) with palmitoleoyl  (cytosol)

43. Endotoxin Synthesis (myristoyl transferase)
   KDO(2)-lipid IV(A) with palmitoleoyl + Myristoyl-ACP (n-C14:0ACP) -> Acyl carrier protein + Cold adapted KDO(2)-lipid (A)  (cytosol)

44. Lipid (cold) A transport via ABC system (periplasm)
   ATP [cytosol] + H2O [cytosol] + Cold adapted KDO(2)-lipid (A) [cytosol] -> ADP [cytosol] + H+ [cytosol] + Phosphate [cytosol] + Cold adapted KDO(2)-lipid (A) [periplasm]
   Genes: NZ_JADNLF010000004_1_205

45. Cold lipid A transport via ABC system (periplasm to extracellular)
   ATP [cytosol] + H2O [cytosol] + Cold adapted KDO(2)-lipid (A) [periplasm] -> ADP [cytosol] + H+ [cytosol] + Phosphate [cytosol] + Cold adapted KDO(2)-lipid (A) [extracellular space]
   Genes: NZ_JADNLF010000002_1_8

46. Sedoheptulose 7-phosphate isomerase, EC 5.3.1.28
   Sedoheptulose 7-phosphate -> D-Glycero-D-manno-heptose 7-phosphate  (cytosol)

47. D-glycero-D-manno-heptose 7-phosphate kinase
   ATP + D-Glycero-D-manno-heptose 7-phosphate -> ADP + D-Glycero-D-manno-heptose 1,7-bisphosphate + H+  (cytosol)

48. D-glycero-D-manno-heptose 1,7-bisphosphate phosphatase
   D-Glycero-D-manno-heptose 1,7-bisphosphate + H2O -> D-Glycero-D-manno-heptose 1-phosphate + Phosphate  (cytosol)

49. D-glycero-D-manno-hepose 1-phosphate adenyltransferase, EC 2.7.7.70
   ATP + D-Glycero-D-manno-heptose 1-phosphate + H+ -> ADP-D-glycero-D-manno-heptose + Diphosphate  (cytosol)

50. ADP-D-glycero-D-manno-heptose epimerase, EC 5.1.3.20
   ADP-D-glycero-D-manno-heptose -> ADP-L-glycero-D-manno-heptose  (cytosol)
   Genes: NZ_JADNLF010000001_1_173

51. UDP-N-acetylglucosamine 3-dehydrogenase, NAD-dependent
   NAD+ + UDP-N-acetyl-D-glucosamine <-> H+ + NADH + UDP-2-acetamido-2-deoxy-alpha-D-ribo-hexopyranos-3-ulose  (cytosol)
   Genes: NZ_JADNLF010000001_1_360

52. UDP-2-acetamido-2-deoxy-alpha-D-ribo-hexopyranos-3-ulose 3-aminotransferase
   L-Glutamate + UDP-2-acetamido-2-deoxy-alpha-D-ribo-hexopyranos-3-ulose <-> 2-Oxoglutarate + UDP-2-N-acetylglucose-2,3-diamine  (cytosol)
   Genes: NZ_JADNLF010000003_1_248

53. UDP-4''-ketopentose:UDP-4-amino-4-deoxy-L-arabinose aminotransferase, EC 2.6.1.87
   L-Glutamate + UDP-4-keto-pyranose <-> 2-Oxoglutarate + Uridine 5''-diphospho-{beta}-4-deoxy-4-amino-L-arabinose  (cytosol)
   Genes: NZ_JADNLF010000003_1_248 or NZ_JADNLF010000011_1_122 or NZ_JADNLF010000011_1_135

54. UDP-glucuronate C-4'' decarboxylase, EC 1.1.1.305
   NAD+ + UDP-D-glucuronate -> CO2 + NADH + UDP-4-keto-pyranose  (cytosol)

55. Transport (cytoplasm to periplasm)
   Undecaprenyl phosphate-4-amino-4-deoxy-L-arabinose [cytosol] -> Undecaprenyl phosphate-4-amino-4-deoxy-L-arabinose [periplasm]

Subsystem: Lipopolysaccharide Biosynthesis / Recycling